One subsystem of BU (cumbof/muODE), a genome-scale metabolic model of an organism or community that the file does not name: 16 reactions and 5 genes.

1. methyloxaloacetate carboxy-lyase (2-oxobutanoate-forming), EC 4.1.1.112
   H+ + Methyloxaloacetate -> CO2 + 2-Oxobutyrate  (cytosol)
   Genes: CP102263_1_1968 or CP102263_1_2145

2. (S)-2-Aceto-2-hydroxybutanoate pyruvate-lyase (carboxylating), EC 2.2.1.6
   2-Hydroxyethyl-ThPP + 2-Oxobutyrate <-> TPP + 2-Aceto-2-hydroxybutanoate  (cytosol)
   Genes: CP102263_1_3747

3. pyruvate:thiamin diphosphate acetaldehydetransferase (decarboxylating), EC 2.2.1.6
   Pyruvate + H+ + TPP -> CO2 + 2-Hydroxyethyl-ThPP  (cytosol)
   Genes: CP102263_1_3747

4. 2-Acetolactate pyruvate-lyase (carboxylating), EC 2.2.1.6
   ALCTT + TPP <-> Pyruvate + 2-Hydroxyethyl-ThPP  (cytosol)
   Genes: CP102263_1_3747

5. pyruvate:pyruvate acetaldehydetransferase (decarboxylating), EC 2.2.1.6
   2 Pyruvate + H+ -> CO2 + ALCTT  (cytosol)
   Genes: CP102263_1_3747

6. pyruvate:2-oxobutanoate acetaldehydetransferase (decarboxylating), EC 2.2.1.6
   Pyruvate + H+ + 2-Oxobutyrate -> CO2 + 2-Aceto-2-hydroxybutanoate  (cytosol)
   Genes: CP102263_1_3747

7. ketol-acid reductoisomerase (2-Acetolactate), EC 1.1.1.383
   H+ + NADPH + 2-Aceto-2-hydroxybutanoate <-> NADP + 2,3-Dihydroxy-3-methylvalerate  (cytosol)

8. (R)-2,3-Dihydroxy-3-methylpentanoate hydro-lyase, EC 4.2.1.9
   2,3-Dihydroxy-3-methylvalerate -> H2O + 3MOP  (cytosol)
   Genes: CP102263_1_3748

9. L-Isoleucine:2-oxoglutarate aminotransferase, EC 2.6.1.42
   2-Oxoglutarate + L-Isoleucine <-> L-Glutamate + 3MOP  (cytosol)
   Genes: CP102263_1_272

10. L-Leucine:2-oxoglutarate aminotransferase, EC 2.6.1.42
   2-Oxoglutarate + L-Leucine <-> L-Glutamate + 4MOP  (cytosol)
   Genes: CP102263_1_272

11. L-Valine:2-oxoglutarate aminotransferase, EC 2.6.1.42
   2-Oxoglutarate + L-Valine <-> L-Glutamate + 3-Methyl-2-oxobutanoate  (cytosol)
   Genes: CP102263_1_272

12. dihydroxy-acid dehydratase (2,3-dihydroxy-3-methylpentanoate), EC 4.2.1.9
   2,3-Dihydroxy-3-methylvalerate -> H2O + (R)-2-Oxo-3-methylpentanoate  (cytosol)
   Genes: CP102263_1_3748

13. pyruvate:pyruvate acetaldehydetransferase (decarboxylating), EC 2.2.1.6
   2 Pyruvate + H+ -> CO2 + (2S)-2-hydroxy-2-methyl-3-oxobutanoate  (cytosol)
   Genes: CP102263_1_3747

14. (S)-2-Acetolactate pyruvate-lyase (carboxylating), EC 2.2.1.6
   TPP + (2S)-2-hydroxy-2-methyl-3-oxobutanoate <-> Pyruvate + 2-Hydroxyethyl-ThPP  (cytosol)
   Genes: CP102263_1_3747

15. 2,3-Dihydroxy-3-methylbutanoate hydro-lyase, EC 4.2.1.9
   2,3-Dihydroxy-isovalerate -> H2O + 3-Methyl-2-oxobutanoate  (cytosol)
   Genes: CP102263_1_3748

16. (R)-2,3-Dihydroxy-3-methylbutanoate hydro-lyase, EC 4.2.1.9
   (2R)-2,3-dihydroxy-3-methylbutanoate -> H2O + 3-Methyl-2-oxobutanoate  (cytosol)
   Genes: CP102263_1_3748

Subsystem: L-isoleucine biosynthesis III